Lipids in Bacillus subtilis subsp. subtilis str. 168
Subsystem of mol1_transposed_filled_constrained (YahyaFarooqi/AntiGEM), a genome-scale metabolic model of Bacillus subtilis subsp. subtilis str. 168. It holds 28 reactions and 21 genes.
The model file names no subsystems; reactions are grouped by the subsystem or pathway that their identifiers have in BiGG, VMH, KEGG or MetaCyc, so a group may be only a fragment of its pathway.

- Acetyl-CoA + Decanoyl CoA <-> 3-Oxododecanoyl-CoA + Coenzyme A in the cytosol. Acetyl CoA C acyltransferase  decanoyl CoA (EC 2.3.1.16), encoded by fadA.
- Acetyl-CoA + Dodecanoyl CoA n C120CoA <-> 3-Oxotetradecanoyl-CoA + Coenzyme A in the cytosol. Acetyl CoA C acyltransferase  dodecanoyl CoA, encoded by fadA.
- Acetoacetyl-CoA + H+ + Nicotinamide adenine dinucleotide - reduced <-> S 3 Hydroxybutyryl CoA + Nicotinamide adenine dinucleotide in the cytosol. 3 hydroxyacyl CoA dehydrogenase  acetoacetyl CoA (EC 1.1.1.35), encoded by fadN or mmgB.
- S 3 Hydroxybutyryl CoA <-> Crotonoyl-CoA + H2O in the cytosol. 3 hydroxyacyl CoA dehydratase  3 hydroxybutanoyl CoA (EC 4.2.1.150, 4.2.1.17, 4.2.1.55), encoded by ldeF or fadB.
- 2-Methylprop-2-enoyl-CoA + H2O + H+ <-> S 3 Hydroxyisobutyryl CoA in the cytosol. Enoyl CoA hydratase  bacterial (EC 4.2.1.17), encoded by ldeF or fadB.
- (S)-3-Hydroxydodecanoyl-CoA <-> H2O + Trans Dodec 2 enoyl CoA in the cytosol. 3 hydroxyacyl CoA dehydratase  3 hydroxydodecanoyl CoA (EC 4.2.1.17, 4.2.1.74), encoded by fadB or ldeF.
- Dodecanoyl CoA n C120CoA + Nicotinamide adenine dinucleotide <-> H+ + Nicotinamide adenine dinucleotide - reduced + Trans Dodec 2 enoyl CoA in the cytosol. Acyl CoA dehydrogenase  dodecanoyl CoA, encoded by mmgC or acdA.
- ATP + Coenzyme A + Fatty acid (Iso-C14:0) <-> AMP + Iso C140 CoA + Diphosphate in the cytosol. Fatty acid  CoA ligase  Iso C140, encoded by ldeI or yhfT or lcfA or lcfB.
- 0.01 1 Acyl sn glycerol 3 phsophate + 0.07 Iso C170 CoA + 0.17 Anteiso C170 CoA + 0.01 Iso C140 CoA + 0.2 Iso C150 CoA + 0.34 Anteiso C150 CoA + 0.05 Iso C160 CoA + 0.1 Palmitoyl-CoA (n-C16:0CoA) + 0.03 Stearyl CoA n C180CoA + 0.03 Tetradecanoyl-CoA (n-C14:0CoA) <-> 0.01 1 2 diacyl sn glycerol 3 phosphate + Coenzyme A in the cytosol. 1 acylglycerol 3 phosphate O acyltransferase, encoded by plsC.
- 0.01 1 2 diacyl sn glycerol 3 phosphate + H2O -> 0.01 1 2 diacylglycerol + Phosphate in the cytosol. Phosphatidic acid phosphatase, no gene assigned.
- 0.01 1 2 diacylglycerol + UDPglucose -> H+ + 0.01 Monoglucosyl 1 2 diacylglycerol + UDP in the cytosol. UDP glucosyltransferase  monoglucosyl, encoded by ugtP.
- 0.01 1 2 diacylglycerol + 3 UDPglucose -> 3 H+ + 0.01 Triglucosyl 1 2 diacylglycerol + 3 UDP in the cytosol. UDP glucosyltransferase  triglucosyl, encoded by ugtP.
- 0.01 1 2 diacylglycerol + 2 UDPglucose -> 0.01 Diglucosyl 1 2 diacylglycerol + 2 H+ + 2 UDP in the cytosol. UDP glucosyltransferase  diglucosyl, encoded by ugtP.
- 0.01 1 2 diacyl sn glycerol 3 phosphate + CTP + H+ -> 0.01 CDPdiacylglycerol B subtilis + Diphosphate in the cytosol. Phosphatidate cytidylyltransferase, encoded by cdsA.
- 0.01 CDPdiacylglycerol B subtilis + Glycerol 3-phosphate -> CMP + H+ + 0.01 Phosphatidylglycerophosphate B subtilis in the cytosol. CDPdiacylglycerolsn glycerol 3 phosphate 3 phosphatidyltransferase, encoded by pgsA.
- H2O + 0.01 Phosphatidylglycerophosphate B subtilis -> 0.01 Phosphatidylglycerol B subtils + Phosphate in the cytosol. Phosphatidylglycerophosphate phosphohydrolase, no gene assigned.
- 0.02 Phosphatidylglycerol B subtils -> 0.01 Cardiolipin B subtilis + Glycerol in the cytosol. Cardiolipin synthase, encoded by clsB or clsC or clsA.
- ATP + L-Lysine + 0.01 Phosphatidylglycerol B subtils -> AMP + H+ + 0.01 Lysylphophatidylglycerol + Diphosphate in the cytosol. Lysylphosphatidylglycerol synthesis, encoded by BG12900.
- 0.01 CDPdiacylglycerol B subtilis + L-Serine -> CMP + H+ + 0.01 Phosphatidylserine B subtilis in the cytosol. CDPdiacylglycerol serine O phosphatidyltransferase, encoded by pssA.
- 0.01 Phosphatidylserine B subtilis -> CO2 + 0.01 Phosphatidylethanolamine B subtilis in the cytosol. Phosphatidylserine decarboxylase, encoded by psd.
- 0.07 Iso C170 CoA + 0.17 Anteiso C170 CoA + 0.01 Iso C140 CoA + 0.2 Iso C150 CoA + 0.34 Anteiso C150 CoA + 0.05 Iso C160 CoA + Glycerol 3-phosphate + 0.1 Palmitoyl-CoA (n-C16:0CoA) + 0.03 Stearyl CoA n C180CoA + 0.03 Tetradecanoyl-CoA (n-C14:0CoA) -> 0.01 1 Acyl sn glycerol 3 phsophate + Coenzyme A in the cytosol. Glycerol 3 phosphate O acyltransferase, no gene assigned.
- ATP + Coenzyme A + Fatty acid (Iso-C15:0) <-> AMP + Iso C150 CoA + Diphosphate in the cytosol. Fatty acid  CoA ligase  Iso C150, encoded by yhfT or ldeI or lcfA or lcfB.
- Decanoyl CoA + Nicotinamide adenine dinucleotide <-> Trans-Dec-2-enoyl-CoA + H+ + Nicotinamide adenine dinucleotide - reduced in the cytosol. Acyl CoA dehydrogenase  decanoyl CoA (EC 1.3.99.3), encoded by acdA or mmgC.
- Nicotinamide adenine dinucleotide + Palmitoyl-CoA (n-C16:0CoA) <-> H+ + Trans-Hexadec-2-enoyl-CoA + Nicotinamide adenine dinucleotide - reduced in the cytosol. Acyl-CoA dehydrogenase (hexadecanoyl-CoA), encoded by mmgC or acdA.
- ATP + Coenzyme A + Fatty acid (Iso-C17:0) <-> AMP + Iso C170 CoA + Diphosphate in the cytosol. Fatty acid  CoA ligase  Iso C170, encoded by yhfT or ldeI or lcfB or lcfA.
- ATP + Coenzyme A + Fatty acid (Anteiso-C17:0) <-> AMP + Anteiso C170 CoA + Diphosphate in the cytosol. Fatty acid  CoA ligase  anteiso C170, encoded by lcfA or lcfB or yhfT or ldeI.
- ATP + Coenzyme A + Fatty acid (Anteiso-C15:0) <-> AMP + Anteiso C150 CoA + Diphosphate in the cytosol. Fatty acid  CoA ligase  anteiso C150, encoded by lcfA or ldeI or yhfT or lcfB.
- ATP + Coenzyme A + Fatty acid (iso-C16:0) <-> AMP + Iso C160 CoA + Diphosphate in the cytosol. Fatty acid  CoA ligase  Iso C160, encoded by lcfB or yhfT or ldeI or lcfA.

Genes: fadA, plsC, pgsA, pssA, clsB, clsC, clsA, fadN, mmgB, ldeF, fadB, BG12900, psd, ugtP, ldeI, yhfT, lcfA, lcfB, acdA, mmgC, cdsA